Selenocompound metabolism in Bacteroides thetaiotaomicron (strain ATCC 29148 / DSM 2079 / NCTC 10582 / E50 / VPI-5482)
Subsystem of Path2Models BMID000000141726, a genome-scale metabolic model of Bacteroides thetaiotaomicron (strain ATCC 29148 / DSM 2079 / NCTC 10582 / E50 / VPI-5482). It holds 8 reactions and 10 genes.
The model assigns no subsystems; reactions are grouped by the KEGG pathway of their KEGG reaction, so a group may be only a fragment of its pathway. Arrows are two-way because the pipeline did not curate directions.

reaction | equation | compartment | EC | gene rule | PMID
Hydrogen selenide:NADP+ oxidoreductase | 2 H(+) + 3 H2O + 3 NADP(+) + hydrogen selenide ⇌ 5 H(+) + selenous acid + 3 NADPH | intracellular | 1.8.1.2, 1.8.1.9 | BT_4336 | -
L-selenocysteine selenide-lyase (L-alanine-forming) | H(+) + L-alanine zwitterion + an oxidized electron acceptor + hydrogen selenide ⇌ AH2 + L-selenocysteine zwitterion | intracellular | 4.4.1.16 | BT_3409 | -
ATP:selenate adenylyltransferase | 2 H(+) + selenic acid + ATP ⇌ 2 H(+) + diphosphate(3-) + adenosine 5'-phosphoselenate | intracellular | 2.7.7.4 | BT_0414 or BT_0415 or MetaCyc_GJXV_415_MONOMER or MetaCyc_GJXV_416_MONOMER | -
Selenomethionine:tRNAMet ligase (AMP-forming) | diphosphate(3-) + AMP + Sem-tRNA(Met) ⇌ L-selenomethionine + ATP + tRNA(Met) | intracellular | 6.1.1.10 | BT_2933 | -
5-methyltetrahydropteroyltri-L-glutamate:L-selenohomocysteine Se-methyltransferase | 5 H(+) + L-selenomethionine + tetrahydropteroyltri-L-glutamate(4-) ⇌ 5 H(+) + selenohomocysteine + 5-methyltetrahydropteroyltri-L-glutamate(4-) | intracellular | 2.1.1.13, 2.1.1.14 | BT_0180 | -
Selenocystathionine L-homocysteine-lyase (deaminating) | 2 H(+) + NH4(+) + pyruvate + selenohomocysteine ⇌ 2 H(+) + L-selenocystathionine + H2O | intracellular | 4.4.1.8 | BT_1398 or BT_4138 | -
Se-methyl-L-selenocysteine methaneselenol-lyase (deaminating; pyruvate-forming) | H2O + Se-methyl-L-selenocysteine zwitterion ⇌ NH4(+) + pyruvate + methylselenol | intracellular | 4.4.1.16 | BT_3409 | -
methaneselenol:NADP+ oxidoreductase | 2 H2O + 2 NADP(+) + methylselenol ⇌ 2 H(+) + Methylselenic acid + 2 NADPH | intracellular | 1.8.1.9 | BT_4336 | -

Genes: BT_4336, BT_2933, BT_3409, BT_0414, BT_0415, MetaCyc_GJXV_415_MONOMER, MetaCyc_GJXV_416_MONOMER, BT_1398, BT_4138, BT_0180